Riboflavin metabolism in Corynebacterium striatum
Subsystem of 43770.575 (emmamglass/PATHGENN), a genome-scale metabolic model of Corynebacterium striatum. It holds 10 reactions and 11 genes.
The model file names no subsystems; reactions are grouped by the subsystem or pathway that their identifiers have in BiGG, VMH, KEGG or MetaCyc, so a group may be only a fragment of its pathway.
Gene identifiers with a prefix, such as cstr:CBE89_07555, appear to be sequence matches in KEGG and can belong to other species.

- 5-Amino-6--5-phosphoribitylaminouracil + NADP <=> NADPH + H+ + 5-Amino-6--5-phosphoribosylaminouracil in the cytosol. 5-Amino-6-(5-Phosphoribitylamino)Uracil:Nadp+ 1'-Oxidoreductase (EC 1.1.1.193), encoded by cstr:CBE89_07555 or sco:SCO6058.
- H2O + 5-Amino-6--5-phosphoribitylaminouracil => 4--1-D-Ribitylamino-5-aminouracil + Phosphate in the cytosol. 5-amino-6-(5-phosphoribitylamino)uracil phosphatase (EC 3.1.3.-, 3.1.3.104), encoded by actc:CHIBA101_2246 or bjs:MY9_1214 or erm:EYR00_04730 or eav:EH197_21455.
- 3-4-dihydroxy-2-butanone4-phosphate + 4--1-D-Ribitylamino-5-aminouracil => 2 H2O + Phosphate + H+ + 6-7-Dimethyl-8--1-D-ribityllumazine in the cytosol. 5-amino-6-(D-ribitylamino)uracil butanedionetransferase (EC 2.5.1.78), encoded by cstr:CBE89_07540.
- 2 6-7-Dimethyl-8--1-D-ribityllumazine + H+ => Riboflavin + 4--1-D-Ribitylamino-5-aminouracil in the cytosol. 6,7-Dimethyl-8-(1-D-ribityl)lumazine:6,7-dimethyl-8-(1-D-ribityl) (EC 2.5.1.9), encoded by cstr:CBE89_07550.
- ATP + Riboflavin <=> ADP + FMN in the cytosol. ATP:riboflavin 5'-phosphotransferase (EC 2.7.1.26), encoded by sbr:SY1_23010 or csp:WM42_2427.
- ATP + FMN => PPi + FAD in the cytosol. ATP:FMN adenylyltransferase (EC 2.7.7.2), encoded by sbr:SY1_23010 or csp:WM42_2427.
- H2O + FMN => Phosphate + H+ + Riboflavin in the cytosol. Fmn Hydrolase (EC 3.1.3.-, 3.1.3.102, 3.1.3.2), encoded by erm:EYR00_04730 or eav:EH197_21455.
- D-Ribulose5-phosphate => Formate + H+ + 3-4-dihydroxy-2-butanone4-phosphate in the cytosol. 3,4-Dihydroxy-2-butanone 4-phosphate synthase (EC 4.1.99.12), encoded by cstr:CBE89_07545.
- 3 H2O + GTP => PPi + Formate + 3 H+ + 2,5-Diamino-6-(5'-phosphoribosylamino)-4-pyrimidineone in the cytosol. GTP 7,8-8,9-dihydrolase (diphosphate-forming) (EC 3.5.4.25), encoded by cstr:CBE89_07545.
- 2,5-Diamino-6-(5'-phosphoribosylamino)-4-pyrimidineone + H2O + H+ => 5-Amino-6--5-phosphoribosylaminouracil + NH3 in the cytosol. 2,5-Diamino-6-hydroxy-4-(5-phosphoribosylamino)-pyrimidine 2-aminohydrolase (EC 3.5.4.26), encoded by cstr:CBE89_07555.